Cardiolipin Biosynthesis CL(16:0/20:4(5Z,8Z,11Z,14Z)/20:4(5Z,8Z,11Z,14Z)/22:6(4Z,7Z,10Z,13Z,16Z,19Z)) (SMP0027334, PW028211)

Organism: Homo sapiens
Category: Metabolite Pathway / Metabolic

Description
Cardiolipin (CL) is an important component of the inner mitochondrial membrane where it constitutes about 20% of the total lipid composition. It is essential for the optimal function of numerous enzymes that are involved in mitochondrial energy metabolism. (Wikipedia) Cardiolipin biosynthesis occurs mainly in the mitochondria, but there also exists an alternative synthesis route for CDP-diacylglycerol that takes place in the endoplasmic reticulum. This second route may supplement this pathway. All membrane-localized enzymes are coloured dark green in the image. First, dihydroxyacetone phosphate (or glycerone phosphate) from glycolysis is used by the cytosolic enzyme glycerol-3-phosphate dehydrogenase [NAD(+)] to synthesize sn-glycerol 3-phosphate. Second, the mitochondrial outer membrane enzyme glycerol-3-phosphate acyltransferase esterifies an acyl-group to the sn-1 position of sn-glycerol 3-phosphate to form 1-acyl-sn-glycerol 3-phosphate (lysophosphatidic acid or LPA). Third, the enzyme 1-acyl-sn-glycerol-3-phosphate acyltransferase converts LPA into phosphatidic acid (PA or 1,2-diacyl-sn-glycerol 3-phosphate) by esterifying an acyl-group to the sn-2 position of the glycerol backbone. PA is then transferred to the inner mitochondrial membrane to continue cardiolipin synthesis. Fourth, magnesium-dependent phosphatidate cytidylyltransferase catalyzes the conversion of PA into CDP-diacylglycerol. Fifth, CDP-diacylglycerol--glycerol-3-phosphate 3-phosphatidyltransferase synthesizes phosphatidylglycerophosphate (PGP). Sixth, phosphatidylglycerophosphatase and protein-tyrosine phosphatase dephosphorylates PGP to form phosphatidylglycerol (PG). Last, cardiolipin synthase catalyzes the synthesis of cardiolipin by transferring a phosphatidyl group from a second CDP-diacylglycerol to PG. It requires a divalent metal cation cofactor.

Steps
1. NADH + Dihydroxyacetone phosphate + Hydrogen Ion => NAD + Glycerol 3-phosphate; catalyst: Glycerol-3-phosphate dehydrogenase [NAD(+)], cytoplasmic (GPD1)
2. Palmityl-CoA + Glycerol 3-phosphate => Coenzyme A + LPA(16:0/0:0); catalyst: Glycerol-3-phosphate acyltransferase 1, mitochondrial (GPAM)
3. Arachidonyl-CoA + LPA(16:0/0:0) => Coenzyme A + PA(16:0/20:4(5Z,8Z,11Z,14Z)); catalyst: 1-acyl-sn-glycerol-3-phosphate acyltransferase epsilon (AGPAT5)
4. Cytidine triphosphate + PA(16:0/20:4(5Z,8Z,11Z,14Z)) => CDP-DG(16:0/20:4(5Z,8Z,11Z,14Z)) + Pyrophosphate; catalyst: Phosphatidate cytidylyltransferase 2 (CDS2); EC 2.7.7.41
5. CDP-DG(16:0/20:4(5Z,8Z,11Z,14Z)) + Glycerol 3-phosphate => Cytidine monophosphate + PGP(16:0/20:4(5Z,8Z,11Z,14Z)); catalyst: CDP-diacylglycerol--glycerol-3-phosphate 3-phosphatidyltransferase, mitochondrial (PGS1); EC 2.7.8.5
6. Water + PGP(16:0/20:4(5Z,8Z,11Z,14Z)) => PG(16:0/20:4(5Z,8Z,11Z,14Z)) + Phosphate; catalyst: Phosphatidylglycerophosphatase and protein-tyrosine phosphatase 1 (PTPMT1)
7. CDP-DG(20:4(5Z,8Z,11Z,14Z)/22:6(4Z,7Z,10Z,13Z,16Z,19Z)) + PG(16:0/20:4(5Z,8Z,11Z,14Z)) => CL(16:0/20:4(5Z,8Z,11Z,14Z)/20:4(5Z,8Z,11Z,14Z)/22:6(4Z,7Z,10Z,13Z,16Z,19Z)) + Cytidine monophosphate; catalyst: Cardiolipin synthase (CRLS1)

Linked pathways
Glycolysis via Dihydroxyacetone phosphate

Proteins
Phosphatidate cytidylyltransferase 2 (CDS2, O95674); Cardiolipin synthase (CRLS1, Q9UJA2); CDP-diacylglycerol--glycerol-3-phosphate 3-phosphatidyltransferase, mitochondrial (PGS1, Q32NB8); Glycerol-3-phosphate acyltransferase 1, mitochondrial (GPAM, Q9HCL2); Glycerol-3-phosphate dehydrogenase [NAD(+)], cytoplasmic (GPD1, P21695); Phosphatidylglycerophosphatase and protein-tyrosine phosphatase 1 (PTPMT1, Q8WUK0); 1-acyl-sn-glycerol-3-phosphate acyltransferase epsilon (AGPAT5, Q9NUQ2)

Metabolites
Arachidonyl-CoA; CDP-DG(16:0/20:4(5Z,8Z,11Z,14Z)); CDP-DG(20:4(5Z,8Z,11Z,14Z)/22:6(4Z,7Z,10Z,13Z,16Z,19Z)); CL(16:0/20:4(5Z,8Z,11Z,14Z)/20:4(5Z,8Z,11Z,14Z)/22:6(4Z,7Z,10Z,13Z,16Z,19Z)); Coenzyme A; Cytidine monophosphate; Cytidine triphosphate; Dihydroxyacetone phosphate; Glycerol 3-phosphate; Hydrogen Ion; LPA(16:0/0:0); NAD; NADH; PA(16:0/20:4(5Z,8Z,11Z,14Z)); PG(16:0/20:4(5Z,8Z,11Z,14Z)); PGP(16:0/20:4(5Z,8Z,11Z,14Z)); Palmityl-CoA; Phosphate; Pyrophosphate; Water

References
PMID 16678169, PMID 21173190, PMID 22409430, PMID 18238778, PMID 16460752, PMID 24549054, PMID 7772607, PMID 14702039, PMID 17974005